Caprolactam degradation in Shewanella denitrificans (strain OS217 / ATCC BAA-1090 / DSM 15013)
Subsystem of Path2Models BMID000000141426, a genome-scale metabolic model of Shewanella denitrificans (strain OS217 / ATCC BAA-1090 / DSM 15013). It holds 2 reactions and 4 genes.
The model assigns no subsystems; reactions are grouped by the KEGG pathway of their KEGG reaction, so a group may be only a fragment of its pathway. Arrows are two-way because the pipeline did not curate directions.

reaction | equation | compartment | EC | gene rule | PMID
MNXR60328_i: (S)-3-hydroxyacyl-CoA:NAD+ oxidoreductase | H(+) + NADH(2-) + 3-oxoadipyl-CoA(5-) ⇌ 3-hydroxyadipyl-CoA + NAD(+) | intracellular | 1.1.1.157, 1.1.1.35 | Sden_0015 or Sden_1530 or MetaCyc_GHKQ_15_MONOMER or MetaCyc_GHKQ_1587_MONOMER | -
MNXR60329_i: (3S)-3-hydroxyacyl-CoA hydro-lyase | H2O + 2,3-didehydroadipoyl-CoA ⇌ 3-hydroxyadipyl-CoA | intracellular | 4.2.1.17 | Sden_0015 or Sden_1530 | -

Genes: Sden_0015, Sden_1530, MetaCyc_GHKQ_15_MONOMER, MetaCyc_GHKQ_1587_MONOMER